Path2Models BMID000000141937: Primary bile acid biosynthesis
Organism: Campylobacter curvus (strain 525.92)
1 reaction.
The model assigns no subsystems; reactions are grouped by the KEGG pathway of their KEGG reaction, so a group may be only a fragment of its pathway. Arrows are two-way because the pipeline did not curate directions.

1. Glycocholate amidohydrolase (MNXR5927_i), EC 3.5.1.24
   glycocholate + H2O <=> glycine + cholate  (intracellular)